. (ModelSEED/MicrobiomeNotebooks): Histidine metabolism
Organism: Bifidobacterium pseudocatenulatum DSM 20438 = JCM 1200 = LMG 10505
10 reactions and 9 genes.
The model file names no subsystems; reactions are grouped by the subsystem or pathway that their identifiers have in BiGG, VMH, KEGG or MetaCyc, so a group may be only a fragment of its pathway.

reaction | equation | compartment | EC | gene rule | PMID
rxn02320_c0: 5-Amino-2-oxopentanoate:2-oxoglutarate aminotransferase | 2-Oxoglutarate + L-histidinol-phosphate <=> L-Glutamate + imidazole acetol-phosphate | cytosol | 2.6.1.9 | HGADJN_06695 | -
rxn00789_c0: 1-(5-phospho-D-ribosyl)-ATP:diphosphate phospho-alpha-D-ribosyl-transferase | ATP + PRPP => PPi + H+ + Phosphoribosyl-ATP | cytosol | 2.4.2.17 | HGADJN_05120 or HGADJN_05120 | -
rxn02834_c0: Phosphoribosyl-ATP pyrophosphohydrolase | H2O + Phosphoribosyl-ATP => PPi + 2 H+ + Phosphoribosyl-AMP | cytosol | 3.6.1.31 | HGADJN_05125 | -
rxn02835_c0: 1-(5-phospho-D-ribosyl)-AMP 1,6-hydrolase | H2O + Phosphoribosyl-AMP <=> phosphoribosylformiminoaicar-phosphate | cytosol | 3.5.4.19 | HGADJN_05155 | -
rxn03175_c0: N-(5'-Phospho-D-ribosylformimino)-5-amino-1- (5''-phospho-D-ribosyl)-4-imidazolecarboxamide ketol-isomerase | H+ + phosphoribosylformiminoaicar-phosphate <=> phosphoribulosylformimino-AICAR-phosphate | cytosol | 5.3.1.16 | HGADJN_06675 | -
rxn03135_c0: Imidazole-glycerol-3-phosphate synthase | L-Glutamine + phosphoribulosylformimino-AICAR-phosphate => L-Glutamate + 2 H+ + D-erythro-imidazol-glycerol-phosphate + AICAR | cytosol | 2.4.2.-, 4.1.3.-, 4.3.2.10 | HGADJN_05160 and HGADJN_06680 and HGADJN_05160 | -
rxn02473_c0: D-erythro-1-(Imidazol-4-yl)glycerol 3-phosphate hydro-lyase | D-erythro-imidazol-glycerol-phosphate => H2O + imidazole acetol-phosphate | cytosol | 4.2.1.19 | HGADJN_06690 | -
rxn02160_c0: L-Histidinol-phosphate phosphohydrolase | H2O + L-histidinol-phosphate => Phosphate + L-Histidinol | cytosol | 3.1.3.15 | - | -
rxn02159_c0: L-Histidinol:NAD+ oxidoreductase | NAD + L-Histidinol <=> NADH + H+ + L-Histidinal | cytosol | 1.1.1.23 | HGADJN_06700 | -
rxn00863_c0: L-Histidinal:NAD+ oxidoreductase | H2O + NAD + L-Histidinal => NADH + 2 H+ + L-Histidine | cytosol | 1.1.1.23 | HGADJN_06700 | -